One subsystem of 888061.5 (emmamglass/ProbioticsAndWomensHealth), a genome-scale metabolic model of Desulfomicrobium orale DSM 12838: 19 reactions and 21 genes.
The model file names no subsystems; reactions are grouped by the subsystem or pathway that their identifiers have in BiGG, VMH, KEGG or MetaCyc, so a group may be only a fragment of its pathway.
Gene identifiers with a prefix, such as moo:BWL13_01739, appear to be sequence matches in KEGG and can belong to other species.

1. L-Aspartate Oxidase, EC 1.4.3.16
   O2 + L-Aspartate => Iminoaspartate + H2O2  (cytosol)
   Genes: moo:BWL13_01739 or doa:AXF15_04505

2. Quinolinate Synthase, EC 2.5.1.72
   Glycerone-phosphate + Iminoaspartate => Quinolinate + 2 H2O + Phosphate + H+  (cytosol)
   Genes: saga:M5M_19155 or doa:AXF15_04510

3. Rxnbwi-19.X, EC 2.7.1.23
   ATP + NAD <=> NADP + ADP + H+  (cytosol)
   Genes: doa:AXF15_06640

4. NAD diphosphatase, EC 3.6.1.22, 3.6.1.9
   H2O + NAD => AMP + 2 H+ + Nicotinamide ribonucleotide  (cytosol)
   Genes: doa:AXF15_12175 or doa:AXF15_12985

5. Atp:Nicotinamide-Nucleotide Adenylyltransferase, Nucleus, EC 2.7.7.1, 2.7.7.18
   ATP + Nicotinamide ribonucleotide <=> NAD + PPi  (cytosol)
   Genes: doa:AXF15_06915 or bdq:CIK05_15660

6. Nicotinamide-D-ribonucleotide amidohydrolase, EC 3.5.1.42
   H2O + Nicotinamide ribonucleotide <=> NH3 + Nicotinate ribonucleotide  (cytosol)
   Genes: doa:AXF15_09750

7. Atp:Nicotinamide-Nucleotide Adenylyltransferase, Nucleus, EC 2.7.7.1, 2.7.7.18
   Nicotinate ribonucleotide + ATP => Deamido-NAD + PPi  (cytosol)
   Genes: doa:AXF15_06915 or bdq:CIK05_15660

8. Deamino-NAD+ nucleotidohydrolase, EC 3.6.1.22, 3.6.1.9
   H2O + Deamido-NAD <=> AMP + 2 H+ + Nicotinate ribonucleotide  (cytosol)
   Genes: doa:AXF15_12175 or doa:AXF15_12985

9. Nicotinate Phosphoribosyltransferase, EC 2.4.2.11
   PPi + Nicotinate ribonucleotide <=> PRPP + Niacin  (cytosol)
   Genes: aaxa:NCTC10138_01451

10. Nicotinate D-ribonucleoside:orthophosphate ribosyltransferase, EC 2.4.2.1
   Nicotinate D-ribonucleoside + Phosphate <=> Niacin + H+ + Ribose 1-phosphate  (cytosol)
   Genes: dba:Dbac_0320

11. nicotinate:cytochrome 6-oxidoreductase (hydroxylating), EC 1.17.2.1
   2 Ferricytochrome + H2O + Niacin <=> 2 Ferrocytochrome + 6-Hydroxynicotinate + 2 H+  (cytosol)
   Genes: dal:Dalk_2371

12. nicotinate:NADP+ 6-oxidoreductase (hydroxylating), EC 1.17.1.5
   H2O + NADP + Niacin <=> NADPH + H+ + 6-Hydroxynicotinate  (cytosol)
   Genes: dti:Desti_0416

13. Nicotinamide amidohydrolase, EC 3.5.1.19, 3.5.1.4
   H2O + Nicotinamide <=> Niacin + NH3  (cytosol)

14. N-Ribosylnicotinamide:orthophosphate ribosyltransferase, EC 2.4.2.1
   N-Ribosylnicotinamide + Phosphate <=> Nicotinamide + H+ + Ribose 1-phosphate  (cytosol)
   Genes: dba:Dbac_0320

15. Nicotinate D-ribonucleotide phosphohydrolase, EC 3.1.3.5
   H2O + Nicotinate ribonucleotide => Phosphate + Nicotinate D-ribonucleoside  (cytosol)
   Genes: doa:AXF15_09465 or doa:AXF15_05175

16. Nad(+) Synthetase, EC 6.3.1.5, 6.3.5.1
   ATP + NH3 + Deamido-NAD => NAD + PPi + AMP + 2 H+  (cytosol)
   Genes: doa:AXF15_08035

17. Nicotinamide ribonucleotide phosphohydrolase, EC 3.1.3.5
   H2O + Nicotinamide ribonucleotide <=> Phosphate + N-Ribosylnicotinamide  (cytosol)
   Genes: doa:AXF15_09465 or doa:AXF15_05175

18. Maleamate Amidohydrolase, EC 3.5.1.107
   Maleate + NH3 <=> Maleamate + H2O  (cytosol)
   Genes: kphy:AOZ06_12490

19. Nad(P)(+) Transhydrogenase (B-Specific), EC 1.6.1.1, 1.6.1.2, 1.6.1.3
   NAD + NADPH <=> NADH + NADP  (cytosol)
   Genes: doa:AXF15_02685 or doa:AXF15_02695 or doa:AXF15_02690

Subsystem: Nicotinate and nicotinamide metabolism